Starch and sucrose metabolism in Latilactobacillus fuchuensis
Subsystem of Latilactobacillus_fuchuensis_ELA214068_testmultiplegenomes (TheMEMOLab/SalmonMicrobialGenomeAtlas_SMGA), a genome-scale metabolic model of Latilactobacillus fuchuensis. It holds 8 reactions and 8 genes.

reaction | equation | compartment | EC | gene rule | PMID
1,4-beta-D-Glucan glucohydrolase | cellobiose + H2O => 2 D-glucose | cytosol | 3.2.1.21, 3.2.1.74 | Latilactobacillus_fuchuensis_ELA214068__testmultiplegenomes.RAST.CDS.460 or Latilactobacillus_fuchuensis_ELA214068__testmultiplegenomes.RAST.CDS.1844 or Latilactobacillus_fuchuensis_ELA214068__testmultiplegenomes.RAST.CDS.783 | -
Maltose phosphorylase | Maltose + phosphate <=> beta D-Glucose 1-phosphate + D-glucose | cytosol | - | Latilactobacillus_fuchuensis_ELA214068__testmultiplegenomes.RAST.CDS.1390 | -
alpha,alpha-Trehalose:orthophosphate beta-D-glucosyltransferase | phosphate + Trehalose <=> beta D-Glucose 1-phosphate + D-glucose | cytosol | - | Latilactobacillus_fuchuensis_ELA214068__testmultiplegenomes.RAST.CDS.1390 | -
Maltodextrin Glucosidase (Maltotriose) | H2O + maltotriose => D-glucose + Maltose | cytosol | 3.2.1.20 | Latilactobacillus_fuchuensis_ELA214068__testmultiplegenomes.RAST.CDS.1050 or Latilactobacillus_fuchuensis_ELA214068__testmultiplegenomes.RAST.CDS.1771 | -
Alpha-Glucosidase | H2O + Maltose => 2 D-glucose | cytosol | 3.2.1.20 | (Latilactobacillus_fuchuensis_ELA214068__testmultiplegenomes.RAST.CDS.1050 or Latilactobacillus_fuchuensis_ELA214068__testmultiplegenomes.RAST.CDS.1771) or Latilactobacillus_fuchuensis_ELA214068__testmultiplegenomes.RAST.CDS.1391 | -
Maltodextrin glucosidase (maltohexaose) | H2O + Maltohexaose => D-glucose + maltopentaose | cytosol | 3.2.1.20 | Latilactobacillus_fuchuensis_ELA214068__testmultiplegenomes.RAST.CDS.1771 or Latilactobacillus_fuchuensis_ELA214068__testmultiplegenomes.RAST.CDS.1050 | -
Maltodextrin glucosidase (maltopentaose) | H2O + maltopentaose => D-glucose + Maltotetraose | cytosol | 3.2.1.20, 3.2.1.74 | Latilactobacillus_fuchuensis_ELA214068__testmultiplegenomes.RAST.CDS.1771 or Latilactobacillus_fuchuensis_ELA214068__testmultiplegenomes.RAST.CDS.1050 | -
trehalose-6-phosphate hydrolase | H2O + alpha,alpha-Trehalose 6-phosphate => D-Glucose 6-phosphate + D-glucose | cytosol | 3.2.1.122, 3.2.1.93 | Latilactobacillus_fuchuensis_ELA214068__testmultiplegenomes.RAST.CDS.1556 | -